One subsystem of bin23.mdl (vicru93/Community-scale-metabolic-modelling-in-AD), a genome-scale metabolic model of an organism or community that the file does not name: 6 reactions and 2 genes.
The model file names no subsystems; reactions are grouped by the subsystem or pathway that their identifiers have in BiGG, VMH, KEGG or MetaCyc, so a group may be only a fragment of its pathway.

1. pyruvate:2-oxobutanoate acetaldehydetransferase (decarboxylating), EC 2.2.1.6
   Pyruvate + H+ + 2-Oxobutyrate => CO2 + 2-Aceto-2-hydroxybutanoate  (cytosol)
   Genes: bin23.fa_assembly.RAST.CDS.424 and bin23.fa_assembly.RAST.CDS.424_mRNA

2. (S)-2-Aceto-2-hydroxybutanoate:NADP+ oxidoreductase (isomerizing), EC 1.1.1.86, 5.4.99.3
   2-Aceto-2-hydroxybutanoate => (R)-3-Hydroxy-3-methyl-2-oxopentanoate  (cytosol)

3. (R)-2,3-Dihydroxy-3-methylpentanoate:NADP+ oxidoreductase (isomerizing), EC 1.1.1.86
   NADPH + H+ + (R)-3-Hydroxy-3-methyl-2-oxopentanoate => 2,3-Dihydroxy-3-methylvalerate + NADP  (cytosol)

4. pyruvate:pyruvate acetaldehydetransferase (decarboxylating), EC 2.2.1.6, 4.1.3.18
   2 Pyruvate + H+ => CO2 + (2S)-2-hydroxy-2-methyl-3-oxobutanoate  (cytosol)
   Genes: bin23.fa_assembly.RAST.CDS.424 and bin23.fa_assembly.RAST.CDS.424_mRNA

5. 2-Oxo-4-methyl-3-carboxypentanoate decarboxylation
   H+ + 2-isopropyl-3-oxosuccinate => CO2 + 4MOP  (cytosol)

6. acetyl-CoA:3-methyl-2-oxobutanoate C-acetyltransferase (thioester-hydrolysing, carboxymethyl-forming), EC 4.1.3.12, 2.3.3.13
   H2O + Acetyl-CoA + 3-Methyl-2-oxobutanoate => 2-Isopropylmalate + CoA + H+  (cytosol)

Genes: bin23.fa_assembly.RAST.CDS.424, bin23.fa_assembly.RAST.CDS.424_mRNA

Subsystem: Valine, leucine and isoleucine biosynthesis